Path2Models BMID000000142284: Tropane, piperidine and pyridine alkaloid biosynthesis
Organism: Streptomyces cattleya (strain ATCC 35852 / DSM 46488 / JCM 4925 / NBRC 14057 / NRRL 8057)
7 reactions and 15 genes.
The model assigns no subsystems; reactions are grouped by the KEGG pathway of their KEGG reaction, so a group may be only a fragment of its pathway. Arrows are two-way because the pipeline did not curate directions.

1. L-Phenylalanine:2-oxoglutarate aminotransferase (MNXR32168_i), EC 2.6.1.1, 2.6.1.24, 2.6.1.42, 2.6.1.5, 2.6.1.57, 2.6.1.58, 2.6.1.60, 2.6.1.7, 2.6.1.9
   2-oxoglutarate + L-phenylalanine ⇌ keto-phenylpyruvate + L-glutamate  (intracellular)
   Genes: SCATT_02000 or SCATT_10500 or SCATT_11720 or SCATT_31830 or SCATT_48910 or MetaCyc_GJCM_189_MONOMER or MetaCyc_GJCM_3212_MONOMER or MetaCyc_GJCM_7309_MONOMER or MetaCyc_GJCM_1056_MONOMER or MetaCyc_GJCM_3589_MONOMER or MetaCyc_GJCM_4562_MONOMER

2. L-phenylalanine:pyruvate aminotransferase (MNXR8072_i), EC 2.6.1.58
   pyruvate + L-phenylalanine ⇌ keto-phenylpyruvate + L-alanine zwitterion  (intracellular)
   Genes: SCATT_02000 or SCATT_10500 or SCATT_11720 or SCATT_31830 or SCATT_48910

3. L-Lysine:NAD+ 6-oxidoreductase (deaminating) (MNXR7284_i), EC 1.4.1.18
   H2O + L-lysinium(1+) + NAD(+) ⇌ H(+) + NADH(2-) + NH4(+) + allysine zwitterion  (intracellular)
   Genes: SCATT_56850

4. (S)-2-Amino-6-oxohexanoate hydro-lyase (spontaneous) (MNXR317_i), EC 1.4.1.18
   H(+) + H2O + L-1-piperideine-6-carboxylate ⇌ allysine zwitterion  (intracellular)

5. primary-amine oxidase (MNXR3833_i), EC 1.4.3.21, 1.4.3.6
   H(+) + NH4(+) + 1-methylpyrrolinium + hydrogen peroxide ⇌ H(+) + N-methylputrescinium(2+) + dioxygen  (intracellular)
   Genes: SCATT_50430

6. primary-amine oxidase (MNXR16856_i), EC 1.4.3.21
   H(+) + H2O + dioxygen + cadaverine ⇌ H(+) + NH4(+) + hydrogen peroxide + 5-aminopentanal  (intracellular)
   Genes: SCATT_50430

7. L-lysine carboxy-lyase (cadaverine-forming) (MNXR3346_i), EC 4.1.1.18
   H(+) + L-lysinium(1+) ⇌ CO(2) + cadaverine  (intracellular)
   Genes: MetaCyc_GJCM_2097_MONOMER or MetaCyc_GJCM_4030_MONOMER